Fatty acid biosynthesis in an organism or community that the file does not name
Subsystem of Model Exported from COBRA Toolbox (ashi198/GSMM_internship), a genome-scale metabolic model of an organism or community that the file does not name. It holds 3 reactions and 2 genes.

1. 3-Hydroxy-OPC4-CoA :NAD+ Oxidoreductase
   3-Hydroxy-OPC4-CoA + NAD+ <=> 3-Oxo-OPC4-CoA + H+ + NADH  (cytoplasm)
   Genes: fig|6666666.1014822.peg.4354 or fig|6666666.1014822.peg.1771

2. 3-Hydroxy-OPC6-CoA:NAD+ Oxidoreductase
   3-Hydroxy-OPC6-CoA + NAD+ <=> 3-Oxo-OPC6-CoA + H+ + NADH  (cytoplasm)
   Genes: fig|6666666.1014822.peg.1771 or fig|6666666.1014822.peg.4354

3. 3-Hydroxy-OPC8-CoA:NAD+ Oxidoreductase
   3-Hydroxy-OPC8-CoA + NAD+ <=> 3-Oxo-OPC8-CoA + H+ + NADH  (cytoplasm)
   Genes: fig|6666666.1014822.peg.1771 or fig|6666666.1014822.peg.4354

Genes: fig|6666666.1014822.peg.4354, fig|6666666.1014822.peg.1771